Path2Models BMID000000141775: Glutathione metabolism
Organism: Bifidobacterium longum subsp. longum (strain JDM301)
6 reactions and 5 genes.
The model assigns no subsystems; reactions are grouped by the KEGG pathway of their KEGG reaction, so a group may be only a fragment of its pathway. Arrows are two-way because the pipeline did not curate directions.

- CO(2) + D-ribulose 5-phosphate(2-) + NADPH ⇌ 6-phosphonatooxy-D-gluconate + NADP(+) in the intracellular. 6-phospho-D-gluconate:NADP+ 2-oxidoreductase (decarboxylating) (EC 1.1.1.-, 1.1.1.44), encoded by BLJ_0210. KEGG R01528.
- H(+) + 6-O-phosphono-D-glucono-1,5-lactone + NADPH ⇌ NADP(+) + beta-D-glucose 6-phosphate(2-) in the intracellular. D-glucose-6-phosphate:NADP+ 1-oxidoreductase (EC 1.1.1.49), encoded by BLJ_0213. KEGG R00835, R02736.
- CO(2) + 2-oxoglutarate + NADPH ⇌ NADP(+) + isocitrate(3-) in the intracellular. Isocitrate:NADP+ oxidoreductase (decarboxylating) (EC 1.1.1.42), encoded by BLJ_1107. KEGG R00267.
- H2O + R-S-Cysteinylglycine ⇌ S-alkyl-L-cysteine + glycine in the intracellular. R04951 (EC 3.4.11.1, 3.4.11.2, 3.4.11.23, 3.4.13.-), encoded by BLJ_0492. KEGG R04951.
- H2O + L-cysteinylglycine ⇌ glycine + L-cysteine zwitterion in the intracellular. L-cysteinylglycine dipeptidase (EC 3.4.11.1, 3.4.11.2, 3.4.11.23, 3.4.13.-, 3.4.13.18, 3.4.13.3), encoded by BLJ_0492. KEGG R00899.
- H(+) + L-gamma-glutamyl-L-cysteinate(1-) + ADP + phosphate ⇌ ATP + L-cysteine zwitterion + L-glutamate in the intracellular. L-glutamate:L-cysteine gamma-ligase (ADP-forming) (EC 6.3.2.2), encoded by BLJ_1541. KEGG R00894.